AGORA 1.03 Rudanella lutea DSM 19387: Histidine metabolism
Organism: Rudanella lutea DSM 19387
14 reactions and 17 genes.

1. ATP phosphoribosyltransferase (ATPPRT), EC 2.4.2.17
   ATP + 5-Phospho-alpha-D-ribose 1-diphosphate -> Diphosphate + 1-(5-Phosphoribosyl)-ATP  (cytosol)
   Genes: 1089547.3.peg.2832 or 1089547.3.peg.973

2. phosphoribosyl-ATP pyrophosphatase (PRATPP), EC 3.6.1.31
   H2O + 1-(5-Phosphoribosyl)-ATP -> H+ + Diphosphate + 1-(5-Phosphoribosyl)-AMP  (cytosol)
   Genes: g.29244.CDS.2334 and g.29244.CDS.2334

3. phosphoribosyl-AMP cyclohydrolase (PRAMPC), EC 3.5.4.19
   H2O + 1-(5-Phosphoribosyl)-AMP -> 1-(5-Phosphoribosyl)-5-[(5-phosphoribosylamino)methylideneamino]imidazole-4-carboxamide  (cytosol)
   Genes: (g.29244.CDS.2334 and g.29244.CDS.2334) or g.29244.CDS.17

4. 1-(5-phosphoribosyl)-5-[(5-phosphoribosylamino)methylideneamino)imidazole-4-carboxamide isomerase (PRMICI), EC 5.3.1.16
   1-(5-Phosphoribosyl)-5-[(5-phosphoribosylamino)methylideneamino]imidazole-4-carboxamide <-> 5-[(5-phospho-1-deoxyribulos-1-ylamino)methylideneamino]-1-(5-phosphoribosyl)imidazole-4-carboxamide  (cytosol)
   Genes: g.29244.CDS.2572

5. Imidazole-glycerol-3-phosphate synthase (IG3PS), EC 2.4.2.-, 4.1.3.-, 4.3.2.
   L-glutamine + 5-[(5-phospho-1-deoxyribulos-1-ylamino)methylideneamino]-1-(5-phosphoribosyl)imidazole-4-carboxamide -> 5-Amino-1-(5-Phospho-D-ribosyl)imidazole-4-carboxamide + D-erythro-1-(Imidazol-4-yl)glycerol 3-phosphate + L-glutamate(1-) + H+  (cytosol)
   Genes: 1089547.3.peg.2833

6. imidazoleglycerol-phosphate dehydratase (IGPDH), EC 4.2.1.19
   D-erythro-1-(Imidazol-4-yl)glycerol 3-phosphate -> H2O + 3-(Imidazol-4-yl)-2-oxopropyl phosphate  (cytosol)
   Genes: 1089547.3.peg.3771

7. Histidinol-phosphate aminotransferase (EC 2.6.1.9) (HSTPTr)
   2-Oxoglutarate + L-Histidinol phosphate <-> L-glutamate(1-) + 3-(Imidazol-4-yl)-2-oxopropyl phosphate  (cytosol)
   Genes: 1089547.3.peg.2182 or 1089547.3.peg.4022 or 1089547.3.peg.993

8. formimidoylglutamase (FGLU), EC 3.5.3.8
   N-Formimidoyl-L-glutamate + H2O + H+ -> Formamide + L-glutamate(1-)  (cytosol)
   Genes: g.29244.CDS.4164

9. histidinol-phosphatase (HISTP), EC 3.1.3.15
   H2O + L-Histidinol phosphate -> L-Histidinol + phosphate  (cytosol)
   Genes: 1089547.3.peg.3771

10. histidinol dehydrogenase (HISTD), EC 1.1.1.23
   H2O + L-Histidinol + 2 NAD+ -> 3 H+ + L-histidine + 2 NADH  (cytosol)
   Genes: 1089547.3.peg.2828 or 1089547.3.peg.974

11. L-histidinol:NAD+ oxidoreductase (HISTDOX)
   L-Histidinol + NAD+ <-> H+ + L-Histidinal + NADH  (cytosol)
   Genes: g.29244.CDS.37 or g.29244.CDS.37

12. L-histidinal:NAD+ oxidoreductase (HISTLOX)
   H2O + L-Histidinal + NAD+ -> 2 H+ + L-histidine + NADH  (cytosol)
   Genes: g.29244.CDS.37 or g.29244.CDS.37

13. Imidazole Acetaldeyde Dehydrogenase (IMACTD), EC 1.2.1.3
   H2O + imidazole-4-acetaldehyde + NAD+ -> 2 H+ + imidazol-4-ylacetate + NADH  (cytosol)
   Genes: g.29244.CDS.4238 or g.29244.CDS.758

14. iad[c] amidohydrolase (INHINDH)
   H2O + Indole-3-acetamide -> indole-3-acetate + Ammonium  (cytosol)
   Genes: g.29244.CDS.106

Genes: 1089547.3.peg.2832, 1089547.3.peg.973, g.29244.CDS.4164, 1089547.3.peg.2828, 1089547.3.peg.974, g.29244.CDS.37, 1089547.3.peg.3771, 1089547.3.peg.2182, 1089547.3.peg.4022, 1089547.3.peg.993, 1089547.3.peg.2833, g.29244.CDS.4238, g.29244.CDS.758, g.29244.CDS.106, g.29244.CDS.2334, g.29244.CDS.17, g.29244.CDS.2572